# Cardiolipin Biosynthesis CL(20:2(11Z,14Z)/14:0/18:4(6Z,9Z,12Z,15Z)/20:5(5Z,8Z,11Z,14Z,17Z)) (SMP0307248, PW312904)

Organism: Mus musculus
Category: Metabolite Pathway / Metabolic
Propagated by homology from PW230660

## Summary
Cardiolipin (CL) is an important component of the inner mitochondrial membrane where it constitutes about 20% of the total lipid composition. It is essential for the optimal function of numerous enzymes that are involved in mitochondrial energy metabolism (Wikipedia). Cardiolipin biosynthesis occurs mainly in the mitochondria, but there also exists an alternative synthesis route for CDP-diacylglycerol that takes place in the endoplasmic reticulum. This second route may supplement this pathway. All membrane-localized enzymes are coloured dark green in the image. First, dihydroxyacetone phosphate (or glycerone phosphate) from glycolysis is used by the cytosolic enzyme glycerol-3-phosphate dehydrogenase [NAD(+)] to synthesize sn-glycerol 3-phosphate. Second, the mitochondrial outer membrane enzyme glycerol-3-phosphate acyltransferase esterifies an acyl-group to the sn-1 position of sn-glycerol 3-phosphate to form 1-acyl-sn-glycerol 3-phosphate (lysophosphatidic acid or LPA). Third, the enzyme 1-acyl-sn-glycerol-3-phosphate acyltransferase converts LPA into phosphatidic acid (PA or 1,2-diacyl-sn-glycerol 3-phosphate) by esterifying an acyl-group to the sn-2 position of the glycerol backbone. PA is then transferred to the inner mitochondrial membrane to continue cardiolipin synthesis. Fourth, magnesium-dependent phosphatidate cytidylyltransferase catalyzes the conversion of PA into CDP-diacylglycerol. Fifth, CDP-diacylglycerol--glycerol-3-phosphate 3-phosphatidyltransferase synthesizes phosphatidylglycerophosphate (PGP). Sixth, phosphatidylglycerophosphatase and protein-tyrosine phosphatase dephosphorylates PGP to form phosphatidylglycerol (PG). Last, cardiolipin synthase catalyzes the synthesis of cardiolipin by transferring a phosphatidyl group from a second CDP-diacylglycerol to PG. It requires a divalent metal cation cofactor.

## Reactions among these elements
1. Dihydroxyacetone phosphate + NADH => Glycerol 3-phosphate + NAD; catalyst: Glycerol-3-phosphate dehydrogenase [NAD(+)], cytoplasmic (Gpd1)
2. Eicosadienoyl-CoA + Glycerol 3-phosphate => Coenzyme A + LysoPA(20:2(11Z,14Z)/0:0); catalyst: Glycerol-3-phosphate acyltransferase (Gpam)

## Proteins
Glycerol-3-phosphate dehydrogenase [NAD(+)], cytoplasmic (Gpd1, P13707); Glycerol-3-phosphate dehydrogenase [NAD(+)], cytoplasmic (Gpd1, Q5DTS5); 1-Acyl-sn-glycerol-3-phosphate acyltransferase epsilon (Agpat5, Q9D1E8); 1-acyl-sn-glycerol-3-phosphate acyltransferase epsilon (Agpat5, Q8CGN6); Phosphatidate cytidylyltransferase 2 (Cds2, Q99L43); Phosphatidate cytidylyltransferase 2 (Cds2, Q6NSU1); CDP-diacylglycerol--glycerol-3-phosphate 3-phosphatidyltransferase, mitochondrial (Pgs1, Q8BHF7); CDP-diacylglycerol--glycerol-3-phosphate 3-phosphatidyltransferase, mitochondrial (Pgs1, Q8R4R7); Phosphatidylglycerophosphatase and protein-tyrosine phosphatase 1 (Ptpmt1, Q66GT5); Phosphatidylglycerophosphatase and protein-tyrosine phosphatase 1 (Ptpmt1, Q9D622); Glycerol-3-phosphate acyltransferase; Cardiolipin synthase

## Genes in the diagram
Gpam, Crls1

## Metabolites
Coenzyme A; Cytidine monophosphate; Cytidine triphosphate; Dihydroxyacetone phosphate; Eicosadienoyl-CoA; Glycerol 3-phosphate; Hydrogen Ion; LysoPA(20:2(11Z,14Z)/0:0); NAD; NADH; PA(20:2(11Z,14Z)/14:0); PG(16:0/16:0); Phosphate; Pyrophosphate; Tetradecanoyl-CoA ; Water

## References
PMID 3027100, PMID 3755721, PMID 3015943, PMID 1721057, PMID 16682971, PMID 16141072